De Novo Triacylglycerol Biosynthesis TG(i-24:0/15:0/22:0) (SMP0042577, PW043481)

Organism: Homo sapiens
Category: Metabolic

Summary:
A triglyceride (TG, triacylglycerol, TAG, or triacylglyceride) is an ester derived from glycerol and three fatty acids. Triglycerides are the main constituents of body fat in humans and other animals, as well as vegetable fat. They are also present in the blood to enable the bidirectional transference of adipose fat and blood glucose from the liver, and are a major component of human skin oils. (Wikipedia) De novo biosynthesis of triglycerides is also known as the phosphatidic acid pathway, and it is mainly associated with the liver and adipose tissue. All membrane-localized enzymes are coloured dark green in the image. First, dihydroxyacetone phosphate (or glycerone phosphate) from glycolysis is used by the cytosolic enzyme glycerol-3-phosphate dehydrogenase [NAD(+)] to synthesize sn-glycerol 3-phosphate. Second, the mitochondrial outer membrane enzyme glycerol-3-phosphate acyltransferase esterifies an acyl-group to the sn-1 position of sn-glycerol 3-phosphate to form 1-acyl-sn-glycerol 3-phosphate (lysophosphatidic acid or LPA). The next three steps are localized to the endoplasmic reticulum membrane. The enzyme 1-acyl-sn-glycerol-3-phosphate acyltransferase converts LPA into phosphatidic acid (1,2-diacyl-sn-glycerol 3-phosphate) by esterifying an acyl-group to the sn-2 position of the glycerol backbone. Next, magnesium-dependent phosphatidate phosphatase catalyzes the conversion of phosphatidic acid into diacylglycerol. Last, the enzyme diacylglycerol O-acyltransferase synthesizes triacylglycerol from diacylglycerol and a fatty acyl-CoA.

Proteins:
Glycerol-3-phosphate acyltransferase 1, mitochondrial (GPAM, Q9HCL2); Glycerol-3-phosphate dehydrogenase [NAD(+)], cytoplasmic (GPD1, P21695); 1-acyl-sn-glycerol-3-phosphate acyltransferase alpha (AGPAT1, Q99943); Diacylglycerol O-acyltransferase 1 (DGAT1, O75907); Phosphatidate phosphatase LPIN1 (LPIN1, Q14693)

Metabolites:
Coenzyme A; DG(i-24:0/15:0/0:0); Dihydroxyacetone phosphate; Docosanoyl-CoA; Glycerol 3-phosphate; Hydrogen Ion; Isotetracosanoyl-CoA; LPA(i-24:0/0:0); NAD; NADH; PA(i-24:0/15:0); Pentadecanoyl-CoA; Phosphate; TG(i-24:0/15:0/22:0); Water

Reactions:
1. NADH + Dihydroxyacetone phosphate + Hydrogen Ion => NAD + Glycerol 3-phosphate; catalyst: Glycerol-3-phosphate dehydrogenase [NAD(+)], cytoplasmic (GPD1)
2. Isotetracosanoyl-CoA + Glycerol 3-phosphate => Coenzyme A + LPA(i-24:0/0:0); catalyst: Glycerol-3-phosphate acyltransferase 1, mitochondrial (GPAM)
3. Pentadecanoyl-CoA + LPA(i-24:0/0:0) => Coenzyme A + PA(i-24:0/15:0); catalyst: 1-acyl-sn-glycerol-3-phosphate acyltransferase alpha (AGPAT1)
4. Water + PA(i-24:0/15:0) => DG(i-24:0/15:0/0:0) + Phosphate; catalyst: Phosphatidate phosphatase LPIN1 (LPIN1)
5. Docosanoyl-CoA + DG(i-24:0/15:0/0:0) => Coenzyme A + TG(i-24:0/15:0/22:0); catalyst: Diacylglycerol O-acyltransferase 1 (DGAT1)

Linked pathways:
Glycolysis via Dihydroxyacetone phosphate

References:
PMID 18238778, PMID 21873652, PMID 16214399, PMID 8944226, PMID 24549054, PMID 7772607, PMID 14702039, PMID 17974005